# Vancomycin resistance - Helicobacter pylori Lithuania75
KEGG pathway hph01502
Organism: Helicobacter pylori Lithuania75 (Prokaryotes > Bacteria > Campylobacterota > Helicobacter)
Derived from the reference map by orthology, which does not show that the pathway is active here.
Class: Human Diseases > Drug resistance: antimicrobial

Genes
  ddl (HPLT_03705): D-alanyl-alanine synthetase A [K01921; EC 6.3.2.4]
  HPLT_04790: alanine racemase [K01775; EC 5.1.1.1]
  HPLT_03715: UDP-N-acetylmuramoylalanyl-D-glutamyl-2,6-diaminopimelate-D-alanyl-D-alanine ligase [K01929; EC 6.3.2.10]
  mraY (HPLT_02440): phospho-N-acetylmuramoyl-pentapeptide-transferase [K01000; EC 2.7.8.13]
  murG (HPLT_05750): undecaprenyldiphospho-muramoylpentapeptide beta-N-acetylglucosaminyltransferase [K02563; EC 2.4.1.227]
